# Cardiolipin Biosynthesis CL(i-12:0/a-13:0/i-21:0/25:0) (SMP0357344)

Organism: Homo sapiens
Category: Metabolite Pathway / Metabolic

## Description
Cardiolipin (CL) is an important component of the inner mitochondrial membrane where it constitutes about 20% of the total lipid composition. It is essential for the optimal function of numerous enzymes that are involved in mitochondrial energy metabolism (Wikipedia). Cardiolipin biosynthesis occurs mainly in the mitochondria, but there also exists an alternative synthesis route for CDP-diacylglycerol that takes place in the endoplasmic reticulum. This second route may supplement this pathway. All membrane-localized enzymes are coloured dark green in the image. First, dihydroxyacetone phosphate (or glycerone phosphate) from glycolysis is used by the cytosolic enzyme glycerol-3-phosphate dehydrogenase [NAD(+)] to synthesize sn-glycerol 3-phosphate. Second, the mitochondrial outer membrane enzyme glycerol-3-phosphate acyltransferase esterifies an acyl-group to the sn-1 position of sn-glycerol 3-phosphate to form 1-acyl-sn-glycerol 3-phosphate (lysophosphatidic acid or LPA). Third, the enzyme 1-acyl-sn-glycerol-3-phosphate acyltransferase converts LPA into phosphatidic acid (PA or 1,2-diacyl-sn-glycerol 3-phosphate) by esterifying an acyl-group to the sn-2 position of the glycerol backbone. PA is then transferred to the inner mitochondrial membrane to continue cardiolipin synthesis. Fourth, magnesium-dependent phosphatidate cytidylyltransferase catalyzes the conversion of PA into CDP-diacylglycerol. Fifth, CDP-diacylglycerol--glycerol-3-phosphate 3-phosphatidyltransferase synthesizes phosphatidylglycerophosphate (PGP). Sixth, phosphatidylglycerophosphatase and protein-tyrosine phosphatase dephosphorylates PGP to form phosphatidylglycerol (PG). Last, cardiolipin synthase catalyzes the synthesis of cardiolipin by transferring a phosphatidyl group from a second CDP-diacylglycerol to PG. It requires a divalent metal cation cofactor.

## Reactions among these elements
1. Dihydroxyacetone phosphate + NADH => Glycerol 3-phosphate + NAD; catalysed by Glycerol-3-phosphate dehydrogenase [NAD(+)], cytoplasmic (GPD1)
2. Isododecanoyl-CoA + Glycerol 3-phosphate => Coenzyme A + LysoPA(i-12:0/0:0); catalysed by Glycerol-3-phosphate acyltransferase (GPAM)
3. LysoPA(i-12:0/0:0) + Anteisotridecanoyl-CoA => PA(i-12:0/a-13:0) + Coenzyme A; catalysed by 1-Acyl-sn-glycerol-3-phosphate acyltransferase epsilon (AGPAT5)
4. Cytidine triphosphate + PA(i-12:0/a-13:0) => Pyrophosphate + CDP-DG(i-12:0/a-13:0); catalysed by Phosphatidate cytidylyltransferase 2 (CDS2)
5. CDP-DG(i-12:0/a-13:0) + Glycerol 3-phosphate => PGP(i-12:0/a-13:0) + Cytidine monophosphate; catalysed by CDP-diacylglycerol--glycerol-3-phosphate 3-phosphatidyltransferase, mitochondrial (PGS1)

## Proteins
Glycerol-3-phosphate dehydrogenase [NAD(+)], cytoplasmic (GPD1, P21695); 1-Acyl-sn-glycerol-3-phosphate acyltransferase epsilon (AGPAT5, Q9NUQ2); Phosphatidate cytidylyltransferase 2 (CDS2, O95674); CDP-diacylglycerol--glycerol-3-phosphate 3-phosphatidyltransferase, mitochondrial (PGS1, Q32NB8); Phosphatidylglycerophosphatase and protein-tyrosine phosphatase 1 (PTPMT1, Q8WUK0); Cardiolipin synthase (CRLS1, Q9UJA2); Glycerol-3-phosphate acyltransferase

## Genes in the diagram
GPAM

## Metabolites
Anteisotridecanoyl-CoA; CDP-DG(i-12:0/a-13:0); Coenzyme A; Cytidine monophosphate; Cytidine triphosphate; Dihydroxyacetone phosphate; Glycerol 3-phosphate; Hydrogen Ion; Isododecanoyl-CoA; LysoPA(i-12:0/0:0); NAD; NADH; PA(i-12:0/a-13:0); PG(16:0/16:0); PGP(i-12:0/a-13:0); Phosphate; Pyrophosphate; Water

## References
PMID 16678169, PMID 21173190, PMID 22409430, PMID 16460752, PMID 24549054, PMID 7772607, PMID 14702039, PMID 17974005